NAD metabolism in Streptococcus pyogenes A20
Subsystem of AGORA2 Streptococcus pyogenes A20, a genome-scale metabolic model of Streptococcus pyogenes A20, version 2.01. It holds 12 reactions and 11 genes.

reaction | equation | compartment | EC | gene rule | PMID
NAD Kinase | ATP + NAD+ => ADP + H+ + NADP+ | cytosol | 2.7.1.23 | A20_RS04240 | -
NAD kinase (dTTP) | dTTP + NAD+ => dTDP + H+ + NADP+ | cytosol | 2.7.1.23 | A20_RS04240 | -
Nicotinate-Nucleotide Diphosphorylase (Carboxylating) | 2 H+ + 5-Phospho-alpha-D-ribose 1-diphosphate + quinolinate(2-) => CO2 + Nicotinate D-ribonucleotide + Diphosphate | cytosol | 2.4.2.19 | A20_RS01055 | -
Nicotinate-Nucleotide Adenylyltransferase | ATP + H+ + Nicotinate D-ribonucleotide => Deamino-NAD+ + Diphosphate | cytosol | 2.7.7.1, 2.7.7.18 | A20_RS01490 | -
NAD synthase (nh3) | ATP + Deamino-NAD+ + Ammonium => AMP + H+ + NAD+ + Diphosphate | cytosol | 6.3.1.5, 6.3.5.1 | A20_RS06720 | -
Nicotinate-nucleotide dimethylbenzimidazole phosphoribosyltransferase | 5,6-Dimethylbenzimidazole + Nicotinate D-ribonucleotide => N1-(5-Phospho-alpha-D-ribosyl)-5,6-dimethylbenzimidazole + H+ + Nicotinate | cytosol | 2.4.2.21 | - | -
NAPRTase | H+ + Nicotinate + 5-Phospho-alpha-D-ribose 1-diphosphate => Nicotinate D-ribonucleotide + Diphosphate | cytosol | 2.4.2.11 | A20_RS06725 | -
Nicotinate D-Ribonucleotide Phosphohydrolase | H2O + Nicotinate D-ribonucleotide => Nicotinate D-ribonucleoside + phosphate | cytosol | 3.1.3.-, 3.1.3.5 | A20_RS03435 | -
nucleotide phosphatase | H+ + Nicotinate + alpha-D-Ribose 1-phosphate <=> Nicotinate D-ribonucleoside + phosphate | cytosol | 2.4.2.1 | A20_RS03540 or A20_RS03535 | -
NADH peroxidase | Hydrogen peroxide + H+ + NADH => 2 H2O + NAD+ | cytosol | - | A20_RS04350 or A20_RS06840 | -
Purine-Nucleoside Phosphorylase | phosphate + N-Ribosylnicotinamide <=> H+ + Nicotinamide + alpha-D-Ribose 1-phosphate | cytosol | 2.4.2.-, 2.4.2.1 | (A20_RS03535 or A20_RS03540) or A20_RS03535 | -
nicotinamidase | H2O + Nicotinamide => Nicotinate + Ammonium | cytosol | 3.5.1.19 | A20_RS07480 | -

Genes: A20_RS04240, A20_RS06720, A20_RS06725, A20_RS07480, A20_RS01490, A20_RS01055, A20_RS03540, A20_RS03535, A20_RS04350, A20_RS06840, A20_RS03435